One subsystem of bin77.mdl (vicru93/Community-scale-metabolic-modelling-in-AD), a genome-scale metabolic model of an organism or community that the file does not name: 5 reactions and 9 genes.
The model file names no subsystems; reactions are grouped by the subsystem or pathway that their identifiers have in BiGG, VMH, KEGG or MetaCyc, so a group may be only a fragment of its pathway.

- NAD + Glycerate ⇌ NADH + H+ + Tartronate semialdehyde in the cytosol. (R)-Glycerate:NAD+ oxidoreductase (EC 1.1.1.60), encoded by bin77.fa_assembly.RAST.CDS.1539 and bin77.fa_assembly.RAST.CDS.1915_mRNA and bin77.fa_assembly.RAST.CDS.1915 and bin77.fa_assembly.RAST.CDS.1539_mRNA.
- NADP + Glycerate ⇌ NADPH + H+ + Tartronate semialdehyde in the cytosol. (R)-Glycerate:NADP+ oxidoreductase (EC 1.1.1.60), encoded by bin77.fa_assembly.RAST.CDS.1539 and bin77.fa_assembly.RAST.CDS.1915_mRNA and bin77.fa_assembly.RAST.CDS.1915 and bin77.fa_assembly.RAST.CDS.1539_mRNA.
- O2 + Glycolate → H2O2 + Glyoxalate in the cytosol. Glycolate:oxygen 2-oxidoreductase (EC 1.1.3.15), encoded by bin77.fa_assembly.RAST.CDS.1756.
- 4-Hydroxy-2-oxoglutarate ⇌ Pyruvate + Glyoxalate in the cytosol. 4-hydroxy-2-oxoglutarate glyoxylate-lyase (pyruvate-forming) (EC 4.1.3.16, 4.1.3.42), encoded by bin77.fa_assembly.RAST.CDS.763.
- NAD + Formate → NADH + CO2 in the cytosol. Formate:NAD+ oxidoreductase (EC 1.2.1.2, 1.17.1.9), encoded by bin77.fa_assembly.RAST.CDS.1462 and bin77.fa_assembly.RAST.CDS.536 and bin77.fa_assembly.RAST.CDS.1101.

Genes: bin77.fa_assembly.RAST.CDS.1539, bin77.fa_assembly.RAST.CDS.1915_mRNA, bin77.fa_assembly.RAST.CDS.1915, bin77.fa_assembly.RAST.CDS.1539_mRNA, bin77.fa_assembly.RAST.CDS.1756, bin77.fa_assembly.RAST.CDS.763, bin77.fa_assembly.RAST.CDS.1462, bin77.fa_assembly.RAST.CDS.536, bin77.fa_assembly.RAST.CDS.1101

Subsystem: Glyoxylate and dicarboxylate metabolism